iCBI665 (debolina27/UCYN-A-symbiosis-metabolic-modeling): Pantothenate and CoA biosynthesis
Organism: an organism or community that the file does not name
5 reactions and 5 genes.
The model file names no subsystems; reactions are grouped by the subsystem or pathway that their identifiers have in BiGG, VMH, KEGG or MetaCyc, so a group may be only a fragment of its pathway.

- PAN + ATP → ADP + 4-phosphopantothenate in the cytosol. ATP:pantothenate 4'-phosphotransferase (EC 2.7.1.33), encoded by UCYN_06360.
- 4-phosphopantothenate + L-Cysteine + CTP → PPi + CMP + (R)-4'-Phosphopantothenoyl-L-cysteine in the cytosol. phosphopantothenate-cysteine ligase (EC 6.3.2.5), encoded by UCYN_08320.
- H+ + (R)-4'-Phosphopantothenoyl-L-cysteine → Phosphopantetheine + CO2 in the cytosol. N-[(R)-4'-Phosphopantothenoyl]-L-cysteine carboxy-lyase (EC 4.1.1.36), encoded by UCYN_09060.
- Phosphopantetheine + H+ + ATP ⇌ PPi + Dephospho-CoA in the cytosol. ATP:pantetheine-4'-phosphate adenylyltransferase (EC 2.7.7.3), encoded by UCYN_00860.
- ATP + Dephospho-CoA → CoA + ADP in the cytosol. ATP:dephospho-CoA 3'-phosphotransferase (EC 2.7.1.24), encoded by UCYN_02020.

Genes: UCYN_08320, UCYN_00860, UCYN_09060, UCYN_02020, UCYN_06360